Exchange/demand reaction in Bacillus cereus IS075
Subsystem of AGORA2 Bacillus cereus IS075, a genome-scale metabolic model of Bacillus cereus IS075, version 2.01. It holds 216 reactions and 139 genes.

reaction | equation | compartment | EC | gene rule | PMID
DM_atp_c_: Demand for ATP, Cytosolic | ATP + Water -> ADP + proton + hydrogenphosphate | cytosol | - | - | -
dreplication: DNA replication | -> DNA replication | cytosol | - | (IAU_RS21680 or IAU_RS23510 or IAU_RS08555 or IAU_RS04615) and (IAU_RS13870 or IAU_RS23650 or WP_000528216.1 or WP_000640869.1) and IAU_RS29880 and IAU_RS15355 and (WP_000376223.1 or IAU_RS12680) and IAU_RS15225 and IAU_RS22250 and unknown gene and IAU_RS20900 and IAU_RS25525 and (WP_001282850.1 or IAU_RS16880) and (IAU_RS16985 or WP_000982010.1 or WP_000981967.1 or IAU_RS05490) and IAU_RS25520 and IAU_RS20905 and (IAU_RS12690 or WP_001199760.1) and (IAU_RS03330 or IAU_RS16900 or IAU_RS23885) and (IAU_RS22175 or WP_000520751.1 or WP_001286973.1) and IAU_RS28970 and IAU_RS22355 and (IAU_RS16885 or WP_000435993.1) and (IAU_RS03125 or IAU_RS16905 or WP_000428025.1) and unknown gene and IAU_RS14025 | -
pbiosynthesis: Protein biosynthesis | -> Protein biosynthesis | cytosol | - | IAU_RS22230 and IAU_RS15145 and IAU_RS28850 and IAU_RS28745 and IAU_RS15205 and IAU_RS28705 and IAU_RS28900 and IAU_RS28795 and IAU_RS28615 and IAU_RS22145 and IAU_RS29005 and IAU_RS16980 and IAU_RS28860 and IAU_RS16910 and IAU_RS22300 and IAU_RS14600 and IAU_RS16070 and IAU_RS28750 and IAU_RS28770 and IAU_RS22635 and IAU_RS15200 and IAU_RS28680 and IAU_RS28670 and IAU_RS29210 and IAU_RS28735 and IAU_RS28730 and IAU_RS14415 and IAU_RS17725 and (IAU_RS29920 or IAU_RS25300) and IAU_RS28870 and IAU_RS14610 and IAU_RS28765 and IAU_RS25445 and IAU_RS28815 and IAU_RS14335 and IAU_RS28895 and IAU_RS28780 and unknown gene and IAU_RS28740 and IAU_RS14675 and IAU_RS28785 and IAU_RS25450 and unknown gene and IAU_RS28625 and IAU_RS28725 and IAU_RS28825 and IAU_RS15140 and IAU_RS29140 and IAU_RS14020 and IAU_RS28760 and IAU_RS28820 and (IAU_RS22495 or IAU_RS05425) and IAU_RS28800 and IAU_RS28675 and (IAU_RS10200 or IAU_RS00285) and (IAU_RS13735 or IAU_RS14120 or IAU_RS28650) and IAU_RS28810 and (IAU_RS17555 or IAU_RS05455) and IAU_RS25440 and IAU_RS13955 and IAU_RS28775 and IAU_RS15640 and IAU_RS28805 and IAU_RS22210 and IAU_RS28855 and IAU_RS17005 and (IAU_RS04555 or IAU_RS15215) and (IAU_RS05405 or IAU_RS14410) and IAU_RS15150 and IAU_RS28755 and IAU_RS28790 and (WP_000598791.1 or IAU_RS22345 or IAU_RS00730 or WP_000615899.1) and (IAU_RS15655 or IAU_RS19075) and IAU_RS22050 and unknown gene and IAU_RS16990 and IAU_RS28710 | -
rtranscription: RNA transcription | -> RNA transcription | cytosol | - | IAU_RS22090 and IAU_RS22255 and (IAU_RS13865 or WP_000764060.1) and IAU_RS28865 and (WP_000726629.1 or IAU_RS16915) and IAU_RS17040 and IAU_RS22215 and IAU_RS28690 and IAU_RS17045 and unknown gene and IAU_RS28695 and unknown gene and IAU_RS08425 | -
Boundary reactions, cytosol, leaves the system: 2-(Hydroxymethyl)phenol; 4-Hydroxy-benzyl alcohol; 5-deoxyribose; 5-Methylthio-D-ribose; S-Adenosyl-4-methylthio-2-oxobutanoate; Hydroquinone; Sodium; Biotin; 5-Deoxyadenosine; teichuronic acid (GlcA + GalNac, 45 repeating unit); [ThiS protein].
Boundary reactions, cytosol, both ways: 4,5-dihydroxy-2,3-pentanedione; Produced biomass; Peptidoglycan polymer (n-1 subunits); Sulfur; Thiocarboxy-[ThiS protein].
Boundary reactions, extracellular space, both ways: 2-Hydroxyphenylacetate; 2-Oxobutanoate; 4-Aminobutanoate; 5-Aminosalicylic Acid (Mesalamine); 5-Fluorouracil; 7-Aminoclonazepam; chenodeoxycholate; L-cysteate(1-); Tyr-194 of apo-glycogenin protein (primer for glycogen synthesis); Acetate; N-Acetyl-5-Aminosalicylic Acid; Acetoacetate; Acetaldehyde; N-acetyl-D-glucosamine; N-Acetylisoniazid; (R)-Acetoin; Adenosine; Adenosylcobalamin; D-alanine; L-alanine; L-alanyl-L-aspartate; L-alanyl-L-glutamine; L-alanyl-L-glutamate; L-alanylglycine; L-alanyl-L-histidine; L-alanyl-L-leucine; L-alanyl-L-threonine; 7-Amino Nitrozepam; L-arabinose; Arbutin; L-arginine; Arsenobetaine; L-asparagine; arsenite; arsenate; L-aspartate; (R)-3-hydroxybutyrate; R R 2 3 Butanediol; Biotin; Butyrate; butanesulfonate; benzoate; Benzamide; calcium(2+); Cadmium; cellobiose; L-cysteinylglycine; Chloramphenicol; Choline; Cholate; Citrate; Chloride; Carbon dioxide; Co2+; crotonobetaine; Cu2+; L-cysteine; Cytidine; Clonazepam; 2-deoxyadenosine; deoxycholic acid; Deoxycytidine; Dextrin; Gemcitabine; 2,2-Difluorodeoxyuridine; glycochenodeoxycholate; Deoxyguanosine; Deoxyinosine; 2-deoxy-D-ribose; Deoxyuridine; ethanesulfonate; Ethanol; 5-Fluorocytosine; Fe2+; Fe3+; Ferrichrome; Folate; Formate; D-Fructose; Fumarate; galactitol; D-Glucosamine; gamma-butyrobetaine; glycolaldehyde; glycocholate; D-glucose; D-gluconate; L-glutamine; L-glutamate; Glycine; Glycyl-L-asparagine; Glycyl-L-aspartate; glycine betaine; Glycerol; Glycerol 3-phosphate; Gly-Cys; Glycyl-L-glutamine; Glycyl-L-glutamate; glycogen, structure 2 (glycogenin-1,6-{7[1,4-Glc], 4[1,4-Glc]}); glycogen, structure 4 (glycogenin-1,6-{2[1,4-Glc], [1,4-Glc]}); glycogen, structure 5 (glycogenin-2[1,4-Glc]); Glycylleucine; Glycyl-L-methionine; Glycylphenylalanine; Glycylproline; Glycyl-L-tyrosine; proton; Water; Hydrogen sulfide; hexanesulfonate; Hg2+; L-histidine; Hypoxanthine; L-isoleucine; Inosine; Isethionic acid; Isoniazid; potassium; Kestose (2 fru, 1 glc inulin-type fructo-oligosaccharide); Kestopentaose (4 fru, 1 glc inulin-type fructo-oligosaccharide); Kestotetraose (3 fru, 1 glc inulin-type fructo-oligosaccharide); D-lactate; L-lactate; L-leucine; L-lysine; L-malate; Maltose; Maltohexaose; maltotriose; D-Mannose; methanol; D-Methionine; L-methionine; L-methionyl-L-alanine; L-methionine-R-sulfoxide; L-Methionine Sulfoxide; magnesium; Mn2+; D-Mannitol; Molybdate; 3-(n-Morpholino)Propanesulfonic Acid; Menaquinone 7; Menaquinone 8; methanesulfonate; Sodium; Nicotinate; Nitrosochloramphenicol; Ammonium; NMN; Nitrite.
Boundary reactions, extracellular space, both ways: Nitrate; Nitrazepam, Benzalin, Neozepam; O2; Ornithine; Orotate; oxalate(2-); Lead; L-phenylalanine; Protoheme; hydrogenphosphate; Pimelate; (R)-Pantothenate; Diphosphate; L-proline; Putrescine; Pyruvate; R406; R788 (Fostamatinib); D-ribose; Riboflavin; Salicin; D-glucitol; D-serine; L-serine; sulfate; Spermidine; starch, structure 1 (1,6-{7[1,4-Glc], 4[1,4-Glc]}); starch, structure 2 (1,6-{2[1,4-Glc], [1,4-Glc]}); Succinate; Sucrose; sulfoacetate; Taurine; taurocholate; taurochenodeoxycholate; Taurodeoxycholic acid; Thiamin; L-threonine; Thymidine; Trehalose; L-tryptophan; L-tyrosine; uracil; Uridine; L-valine; Xanthine; Zinc.